A KEGG organism pathway
Organism: Leptidea sinapis (Wood White) (Eukaryotes > Animals > Insects > Lepidoptera)
Genes are placed on KEGG's reference pathway by orthology. The organism may not use every step.

## Reaction sequence 1
1) ADP => dADP. dADP + Thioredoxin disulfide + H2O <=> Thioredoxin + ADP (R02017, EC 1.17.4.1). Catalysed by ribonucleoside-diphosphate reductase subunit M1: RnrL (126971571); ribonucleoside-diphosphate reductase subunit M2: RnrS (126976379).
2) dADP <=> dATP. ATP + dADP <=> ADP + dATP (R01137, EC 2.7.4.6). Catalysed by nucleoside-diphosphate kinase: 126965335, awd (126965755), 126976813, nmdyn-D7 (126976814).
3) New starting compound: GDP => dGDP. dGDP + Thioredoxin disulfide + H2O <=> GDP + Thioredoxin (R02019, EC 1.17.4.1). Catalysed by ribonucleoside-diphosphate reductase subunit M1: RnrL; ribonucleoside-diphosphate reductase subunit M2: RnrS.
4) dGDP <=> dGTP. ATP + dGDP <=> ADP + dGTP (R01857, EC 2.7.4.6). Catalysed by nucleoside-diphosphate kinase: 126965335, awd, 126976813, nmdyn-D7.
5) New starting compound: CDP => dCDP. dCDP + Thioredoxin disulfide + H2O <=> Thioredoxin + CDP (R02024, EC 1.17.4.1). Catalysed by ribonucleoside-diphosphate reductase subunit M1: RnrL; ribonucleoside-diphosphate reductase subunit M2: RnrS.
6) dCDP <=> dCTP. ATP + dCDP <=> ADP + dCTP (R02326, EC 2.7.4.6). Catalysed by nucleoside-diphosphate kinase: 126965335, awd, 126976813, nmdyn-D7.
7) New starting compound: UDP <=> dUDP. dUDP + Thioredoxin disulfide + H2O <=> Thioredoxin + UDP (R02018, EC 1.17.4.1). Catalysed by ribonucleoside-diphosphate reductase subunit M1: RnrL; ribonucleoside-diphosphate reductase subunit M2: RnrS.
8) dUDP <=> dUTP. ATP + dUDP <=> ADP + dUTP (R02331, EC 2.7.4.6). Catalysed by nucleoside-diphosphate kinase: 126965335, awd, 126976813, nmdyn-D7.

## Reaction sequence 2
1) AMP => IMP. AMP + H2O <=> IMP + Ammonia (R00181, EC 3.5.4.6). Catalysed by AMP deaminase: 126964789.
2) IMP => Inosine. IMP + H2O <=> Inosine + Orthophosphate (R01126, EC 3.1.3.5). Catalysed by 5'-nucleotidase: 126970982, Nt5b (126975305).
3) From the substrate of step 1: AMP => Adenosine. AMP + H2O <=> Adenosine + Orthophosphate (R00183, EC 3.1.3.5). Catalysed by 5'-nucleotidase: 126970982, Nt5b.
4) Adenosine => Inosine. Adenosine + H2O <=> Inosine + Ammonia (R01560, EC 3.5.4.4). Catalysed by adenosine deaminase CECR1: 126975749, 126975750, 126975773.
5) Inosine <=> Hypoxanthine. Inosine + Orthophosphate <=> Hypoxanthine + alpha-D-Ribose 1-phosphate (R01863, EC 2.4.2.1). Catalysed by purine-nucleoside phosphorylase: 126970172.
6) Hypoxanthine => Xanthine. Hypoxanthine + NAD+ + H2O <=> Xanthine + NADH + H+ (R01768, EC 1.17.1.4). Catalysed by xanthine dehydrogenase/oxidase: 126964485, 126964729, ry (126965358), Xdh2 (126965359), 126974254, 126974257, 126980172. Alternatively: Hypoxanthine + Oxygen + H2O <=> Xanthine + Hydrogen peroxide (R01769, EC 1.17.3.2). Catalysed by xanthine dehydrogenase/oxidase: 126964485, 126964729, ry, Xdh2, 126974254, 126974257, 126980172.
7) Xanthine => Urate. Xanthine + NAD+ + H2O <=> Urate + NADH + H+ (R02103, EC 1.17.1.4). Catalysed by xanthine dehydrogenase/oxidase: 126964485, 126964729, ry, Xdh2, 126974254, 126974257, 126980172. Alternatively: Xanthine + H2O + Oxygen <=> Urate + Hydrogen peroxide (R02107, EC 1.17.3.2). Catalysed by xanthine dehydrogenase/oxidase: 126964485, 126964729, ry, Xdh2, 126974254, 126974257, 126980172.

## Reaction sequence 3
1) UDP <=> dUDP. Reaction R02018 (RnrL, RnrS), as in step 7 of reaction sequence 1.
2) dUDP <=> dUTP. Reaction R02331 (126965335, awd, 126976813, nmdyn-D7), as in step 8 of reaction sequence 1.
3) dUTP => dUMP. dUTP + H2O <=> dUMP + Diphosphate (R02100, EC 3.6.1.23). Catalysed by dUTP diphosphatase: dUTPase (126976685).
4) dUMP => dTMP. dUMP + 5,10-Methylenetetrahydrofolate <=> Dihydrofolate + dTMP (R02101, EC 2.1.1.45). Catalysed by thymidylate synthase: Tyms (126970468).
5) dTMP => dTDP. ATP + dTMP <=> ADP + dTDP (R02094, EC 2.7.4.9). Catalysed by dTMP kinase: 126969384.
6) dTDP <=> dTTP. ATP + dTDP <=> ADP + dTTP (R02093, EC 2.7.4.6). Catalysed by nucleoside-diphosphate kinase: 126965335, awd, 126976813, nmdyn-D7.

## Reaction sequence 4
1) IMP => N6-(1,2-Dicarboxyethyl)-AMP. GTP + IMP + L-Aspartate <=> GDP + Orthophosphate + N6-(1,2-Dicarboxyethyl)-AMP (R01135, EC 6.3.4.4). Catalysed by adenylosuccinate synthase: Adss (126964870).
2) N6-(1,2-Dicarboxyethyl)-AMP => AMP. N6-(1,2-Dicarboxyethyl)-AMP <=> Fumarate + AMP (R01083, EC 4.3.2.2). Catalysed by adenylosuccinate lyase: Adsl (126978579).
3) AMP <=> ADP. ATP + AMP <=> 2 ADP (R00127, EC 2.7.4.3). Catalysed by adenylate kinase: 126964526, Ak2 (126971860), 126977455, Ak1 (126979942); adenylate kinase: Ak6 (126977318). Alternatively: Nucleoside triphosphate + AMP <=> NDP + ADP (R00333, EC 2.7.4.10). Catalysed by nucleoside-triphosphate--adenylate kinase: Ak3 (126971247).
4) ADP <=> ATP. ATP + NDP <=> ADP + Nucleoside triphosphate (R00331, EC 2.7.4.6). Catalysed by nucleoside-diphosphate kinase: 126965335, awd, 126976813, nmdyn-D7.

## Reaction sequence 5
1) IMP => Xanthosine 5'-phosphate. IMP + NAD+ + H2O <=> Xanthosine 5'-phosphate + NADH + H+ (R01130, EC 1.1.1.205). Catalysed by IMP dehydrogenase: ras (126970414).
2) Xanthosine 5'-phosphate => GMP. ATP + Xanthosine 5'-phosphate + Ammonia <=> AMP + Diphosphate + GMP (R01230, EC 6.3.5.2). Catalysed by GMP synthase (glutamine-hydrolysing): bur (126965232). Alternatively: ATP + Xanthosine 5'-phosphate + L-Glutamine + H2O <=> AMP + Diphosphate + GMP + L-Glutamate (R01231, EC 6.3.5.2). Catalysed by GMP synthase (glutamine-hydrolysing): bur.
3) GMP <=> GDP. ATP + GMP <=> ADP + GDP (R00332, EC 2.7.4.8). Catalysed by guanylate kinase: 126966355.
4) GDP <=> GTP. ATP + GDP <=> ADP + GTP (R00330, EC 2.7.4.6). Catalysed by nucleoside-diphosphate kinase: 126965335, awd, 126976813, nmdyn-D7.

## Reaction sequence 6
1) UMP <=> UDP. ATP + UMP <=> ADP + UDP (R00158, EC 2.7.4.14). Catalysed by UMP-CMP kinase: Dak1 (126978016).
2) UDP <=> UTP. ATP + UDP <=> ADP + UTP (R00156, EC 2.7.4.6). Catalysed by nucleoside-diphosphate kinase: 126965335, awd, 126976813, nmdyn-D7.
3) UTP => CTP. ATP + UTP + Ammonia <=> ADP + Orthophosphate + CTP (R00571, EC 6.3.4.2). Catalysed by CTP synthase: Ctps (126967166). Alternatively: ATP + UTP + L-Glutamine + H2O <=> ADP + Orthophosphate + CTP + L-Glutamate (R00573, EC 6.3.4.2). Catalysed by CTP synthase: Ctps.
4) CTP <=> CDP. ATP + CDP <=> ADP + CTP (R00570, EC 2.7.4.6). Catalysed by nucleoside-diphosphate kinase: 126965335, awd, 126976813, nmdyn-D7.

## Reaction sequence 7
1) GMP => Guanosine. GMP + H2O <=> Guanosine + Orthophosphate (R01227, EC 3.1.3.5). Catalysed by 5'-nucleotidase: 126970982, Nt5b.
2) Guanosine <=> Guanine. Guanosine + Orthophosphate <=> Guanine + alpha-D-Ribose 1-phosphate (R02147, EC 2.4.2.1). Catalysed by purine-nucleoside phosphorylase: 126970172.
3) Guanine => Xanthine. Guanine + H2O <=> Xanthine + Ammonia (R01676, EC 3.5.4.3). Catalysed by guanine deaminase: 126976118.
4) Xanthine => Urate. Reaction R02103 (126964485, 126964729, ry, Xdh2, 126974254, 126974257, 126980172), as in step 7 of reaction sequence 2. Alternatively: Reaction R02107 (126964485, 126964729, ry, Xdh2, 126974254, 126974257, 126980172), as in step 7 of reaction sequence 2.

## Further reactions
  Adenine <=> AMP. AMP + Diphosphate <=> Adenine + 5-Phospho-alpha-D-ribose 1-diphosphate (R00190, EC 2.4.2.7). Catalysed by adenine phosphoribosyltransferase: Aprt (126968431).
  GDP => GMP. GDP + H2O <=> GMP + Orthophosphate (R00328, EC 3.6.1.6). Catalysed by ectonucleoside triphosphate diphosphohydrolase 5/6: NTPase (126966928); soluble calcium-activated nucleotidase 1: 126978634.
  GMP => IMP. IMP + Ammonia + NADP+ <=> GMP + NADPH + H+ (R01134, EC 1.7.1.7). Catalysed by GMP reductase: 126969871.
  Deoxyguanosine => dGMP. ATP + Deoxyguanosine <=> ADP + dGMP (R01967, EC 2.7.1.145). Catalysed by deoxynucleoside kinase: 126976424, 126979176.
  dGMP => Deoxyguanosine. dGMP + H2O <=> Deoxyguanosine + Orthophosphate (R01968, EC 3.1.3.5, 3.1.3.89). Catalysed by 5'-nucleotidase: 126970982, Nt5b; 5'-deoxynucleotidase: 126966619.
  Deoxyguanosine <=> Guanine. Deoxyguanosine + Orthophosphate <=> Guanine + 2-Deoxy-D-ribose 1-phosphate (R01969, EC 2.4.2.1). Catalysed by purine-nucleoside phosphorylase: 126970172.
  dGMP <=> dGDP. ATP + dGMP <=> ADP + dGDP (R02090, EC 2.7.4.8). Catalysed by guanylate kinase: 126966355.
  UMP => Uridine. UMP + H2O <=> Uridine + Orthophosphate (R00963, EC 3.1.3.5). Catalysed by 5'-nucleotidase: 126970982, Nt5b.
  Uridine => UMP. ATP + Uridine <=> ADP + UMP (R00964, EC 2.7.1.48). Catalysed by uridine kinase: Uck (126964679), l(2)k01209 (126965960).
  Uridine => UMP. GTP + Uridine <=> GDP + UMP (R00968, EC 2.7.1.48). Catalysed by uridine kinase: Uck, l(2)k01209.
  Uridine <=> Uracil. Uridine + Orthophosphate <=> Uracil + alpha-D-Ribose 1-phosphate (R01876, EC 2.4.2.3). Catalysed by uridine phosphorylase: 126967829, 126971633.
  CMP => Cytidine. CMP + H2O <=> Cytidine + Orthophosphate (R00511, EC 3.1.3.5, 3.1.3.91). Catalysed by 5'-nucleotidase: 126970982, Nt5b; 7-methylguanosine nucleotidase: cN-IIIB (126975904).
  Cytidine => CMP. ATP + Cytidine <=> ADP + CMP (R00513, EC 2.7.1.48). Catalysed by uridine kinase: Uck, l(2)k01209.
  CMP <=> CDP. ATP + CMP <=> ADP + CDP (R00512, EC 2.7.4.14). Catalysed by UMP-CMP kinase: Dak1.
  Cytidine => CMP. GTP + Cytidine <=> GDP + CMP (R00517, EC 2.7.1.48). Catalysed by uridine kinase: Uck, l(2)k01209.
  Cytidine => Uridine. Cytidine + H2O <=> Uridine + Ammonia (R01878, EC 3.5.4.5). Catalysed by cytidine deaminase: 126973789.
  dCMP => dUMP. dCMP + H2O <=> dUMP + Ammonia (R01663, EC 3.5.4.12). Catalysed by dCMP deaminase: 126978194.
  dUMP => dUDP. ATP + dUMP <=> ADP + dUDP (R02098, EC 2.7.4.9). Catalysed by dTMP kinase: 126969384.
  dUMP => Deoxyuridine. dUMP + H2O <=> Deoxyuridine + Orthophosphate (R02102, EC 3.1.3.5, 3.1.3.89). Catalysed by 5'-nucleotidase: 126970982, Nt5b; 5'-deoxynucleotidase: 126966619.
  Deoxyuridine => dUMP. ATP + Deoxyuridine <=> ADP + dUMP (R02099, EC 2.7.1.145). Catalysed by deoxynucleoside kinase: 126976424, 126979176.
  dCMP => Deoxycytidine. dCMP + H2O <=> Deoxycytidine + Orthophosphate (R01664, EC 3.1.3.5, 3.1.3.89). Catalysed by 5'-nucleotidase: 126970982, Nt5b; 5'-deoxynucleotidase: 126966619.
  Deoxycytidine => dCMP. ATP + Deoxycytidine <=> ADP + dCMP (R01666, EC 2.7.1.145). Catalysed by deoxynucleoside kinase: 126976424, 126979176.
  dCMP <=> dCDP. ATP + dCMP <=> ADP + dCDP (R01665, EC 2.7.4.14). Catalysed by UMP-CMP kinase: Dak1.
  Deoxycytidine => Deoxyuridine. Deoxycytidine + H2O <=> Deoxyuridine + Ammonia (R02485, EC 3.5.4.5). Catalysed by cytidine deaminase: 126973789.
  dTMP => Thymidine. dTMP + H2O <=> Thymidine + Orthophosphate (R01569, EC 3.1.3.5, 3.1.3.89). Catalysed by 5'-nucleotidase: 126970982, Nt5b; 5'-deoxynucleotidase: 126966619.
  Thymidine => dTMP. ATP + Thymidine <=> ADP + dTMP (R01567, EC 2.7.1.145). Catalysed by deoxynucleoside kinase: 126976424, 126979176.
  Adenosine <=> AMP. ATP + Adenosine <=> ADP + AMP (R00185, EC 2.7.1.20). Catalysed by adenosine kinase: Adk2 (126965309).
  Adenosine <=> Adenine. Adenosine + Orthophosphate <=> Adenine + alpha-D-Ribose 1-phosphate (R01561, EC 2.4.2.1). Catalysed by purine-nucleoside phosphorylase: 126970172.
  Xanthosine 5'-phosphate => Xanthosine. Xanthosine 5'-phosphate + H2O <=> Xanthosine + Orthophosphate (R02719, EC 3.1.3.5). Catalysed by 5'-nucleotidase: 126970982, Nt5b.
  Xanthosine <=> Xanthine. Xanthosine + Orthophosphate <=> Xanthine + alpha-D-Ribose 1-phosphate (R02297, EC 2.4.2.1). Catalysed by purine-nucleoside phosphorylase: 126970172.
  ATP => ADP. ATP + H2O <=> ADP + Orthophosphate (R00086, EC 3.6.1.15). Catalysed by nucleoside-triphosphatase: 126969509.
  XTP => Xanthosine 5'-phosphate. XTP + H2O <=> Xanthosine 5'-phosphate + Diphosphate (R02720, EC 3.6.1.66). Catalysed by XTP/dITP diphosphohydrolase: 126979988.
  dIDP <=> dITP. ATP + dIDP <=> ADP + dITP (R03530, EC 2.7.4.6). Catalysed by nucleoside-diphosphate kinase: 126965335, awd, 126976813, nmdyn-D7.
  dITP => 2'-Deoxyinosine 5'-phosphate. dITP + H2O <=> 2'-Deoxyinosine 5'-phosphate + Diphosphate (R03531, EC 3.6.1.66). Catalysed by XTP/dITP diphosphohydrolase: 126979988.
  2'-Deoxyinosine 5'-phosphate => Deoxyinosine. 2'-Deoxyinosine 5'-phosphate + H2O <=> Deoxyinosine + Orthophosphate (R12958, EC 3.1.3.5, 3.1.3.89). Catalysed by 5'-nucleotidase: 126970982, Nt5b; 5'-deoxynucleotidase: 126966619.
  Deoxyinosine <=> Hypoxanthine. Deoxyinosine + Orthophosphate <=> Hypoxanthine + 2-Deoxy-D-ribose 1-phosphate (R02748, EC 2.4.2.1). Catalysed by purine-nucleoside phosphorylase: 126970172.
  IDP <=> ITP. ATP + IDP <=> ADP + ITP (R00722, EC 2.7.4.6). Catalysed by nucleoside-diphosphate kinase: 126965335, awd, 126976813, nmdyn-D7.
  IDP => IMP. IDP + H2O <=> IMP + Orthophosphate (R00961, EC 3.6.1.6). Catalysed by ectonucleoside triphosphate diphosphohydrolase 5/6: NTPase; soluble calcium-activated nucleotidase 1: 126978634.
  dAMP <=> dADP. ATP + dAMP <=> ADP + dADP (R01547, EC 2.7.4.3). Catalysed by adenylate kinase: 126964526, Ak2, 126977455, Ak1; adenylate kinase: Ak6.
  dAMP => Deoxyadenosine. dAMP + H2O <=> Deoxyadenosine + Orthophosphate (R02088, EC 3.1.3.5, 3.1.3.89). Catalysed by 5'-nucleotidase: 126970982, Nt5b; 5'-deoxynucleotidase: 126966619.
  Deoxyadenosine => dAMP. ATP + Deoxyadenosine <=> ADP + dAMP (R02089, EC 2.7.1.145). Catalysed by deoxynucleoside kinase: 126976424, 126979176.
  Deoxyadenosine => Deoxyinosine. Deoxyadenosine + H2O <=> Deoxyinosine + Ammonia (R02556, EC 3.5.4.4). Catalysed by adenosine deaminase CECR1: 126975749, 126975750, 126975773.
  Deoxyadenosine <=> Adenine. Deoxyadenosine + Orthophosphate <=> Adenine + 2-Deoxy-D-ribose 1-phosphate (R02557, EC 2.4.2.1). Catalysed by purine-nucleoside phosphorylase: 126970172.

Name of this pathway: Nucleotide metabolism - Leptidea sinapis (Wood White)
KEGG pathway lsin01232
Class: Pathway map

## Modules complete in this genome
  Adenine ribonucleotide biosynthesis, IMP => ADP,ATP (M00049)
  Guanine ribonucleotide biosynthesis, IMP => GDP,GTP (M00050)
  Pyrimidine ribonucleotide biosynthesis, UMP => UDP/UTP,CDP/CTP (M00052)
  Deoxyribonucleotide biosynthesis, ADP/GDP/CDP/UDP => dATP/dGTP/dCTP/dUTP (M00053)
  Pyrimidine deoxyribonucleotide biosynthesis, UDP => dTTP (M00938)
  Guanine ribonucleotide degradation, GMP => Urate (M00959)
  Adenine ribonucleotide degradation, AMP => Urate (M00958)
